AGORA2 Salmonella enterica subsp enterica serovar Enteritidis str 78 1757: Glycerophospholipid metabolism (part 2 of 2)
Organism: Salmonella enterica subsp enterica serovar Enteritidis str 78 1757
189 reactions and 26 genes.

98. anteisoheptadecanoyl-CDPdiacylglycerolsn-glycerol-3-phosphate 3-phosphatidyltransferase, EC 2.7.8.5
   CDP-1,2-dianteisoheptadecanoylglycerol (14-methyl-hexadecanoyl, anteiso-C17) + Glycerol 3-phosphate → CMP + H+ + Phosphatidylglycerophosphate (14-methyl-hexadecanoyl, anteiso-C17)  (cytosol)
   Genes: SEEE1757_RS33660

99. anteisoheptadecanoyl-Phosphatidylglycerophosphate phosphohydrolase, EC 3.1.3.27
   H2O + Phosphatidylglycerophosphate (14-methyl-hexadecanoyl, anteiso-C17) → Phosphatidylglycerol (14-methyl-hexadecanoyl, anteiso-C17) + phosphate  (cytosol)
   Genes: SEEE1757_RS44430 or SEEE1757_RS34910

100. anteisoheptadecanoyl-CDPdiacylglycerol-serine O-phosphatidyltransferase, EC 2.7.8.8
   CDP-1,2-dianteisoheptadecanoylglycerol (14-methyl-hexadecanoyl, anteiso-C17) + L-serine → CMP + H+ + Phosphatidylserine (14-methyl-hexadecanoyl, anteiso-C17)  (cytosol)
   Genes: SEEE1757_RS43630

101. anteisoheptadecanoyl-phosphatidylserine decarboxylase, EC 4.1.1.65
   H+ + Phosphatidylserine (14-methyl-hexadecanoyl, anteiso-C17) → CO2 + Phosphatidylethanolamine (14-methyl-hexadecanoyl, anteiso-C17)  (cytosol)
   Genes: SEEE1757_RS27825

102. isotetradecanoyl-glycerol-3-phosphate O-acyltransferase, EC 2.3.1.15
   Glycerol 3-phosphate + H+ + fa1coa,Iso-C14:0 CoA Isotetradecanoyl-CoA → 1-isotetradecanoyl-sn-glycerol 3-phosphate (12-methyl-tridecanoyl, iso-C14) + CoA  (cytosol)
   Genes: SEEE1757_RS28355 or (SEEE1757_RS37590 and SEEE1757_RS30450)

103. isotetradecanoyl-1-acylglycerol-3-phosphate O-acyltransferase, EC 2.3.1.51
   1-isotetradecanoyl-sn-glycerol 3-phosphate (12-methyl-tridecanoyl, iso-C14) + fa1coa,Iso-C14:0 CoA Isotetradecanoyl-CoA → CoA + H+ + 1,2-diisotetradecanoyl-sn-glycerol 3-phosphate (12-methyl-tridecanoyl, iso-C14)  (cytosol)
   Genes: SEEE1757_RS30285

104. isotetradecanoyl-phosphatidate cytidylyltransferase, EC 2.7.7.41
   CTP + H+ + 1,2-diisotetradecanoyl-sn-glycerol 3-phosphate (12-methyl-tridecanoyl, iso-C14) → CDP-1,2-diisotetradecanoylglycerol (12-methyl-tridecanoyl, iso-C14) + Diphosphate  (cytosol)
   Genes: SEEE1757_RS39835

105. isotetradecanoyl-CDPdiacylglycerolsn-glycerol-3-phosphate 3-phosphatidyltransferase, EC 2.7.8.5
   CDP-1,2-diisotetradecanoylglycerol (12-methyl-tridecanoyl, iso-C14) + Glycerol 3-phosphate → CMP + H+ + Phosphatidylglycerophosphate (12-methyltridecanoyl, iso-C14)  (cytosol)
   Genes: SEEE1757_RS33660

106. isotetradecanoyl-Phosphatidylglycerophosphate phosphohydrolase, EC 3.1.3.27
   H2O + Phosphatidylglycerophosphate (12-methyltridecanoyl, iso-C14) → Phosphatidylglycerol (12-methyltridecanoyl, iso-C14) + phosphate  (cytosol)
   Genes: SEEE1757_RS44430 or SEEE1757_RS34910

107. isotetradecanoyl-CDPdiacylglycerol-serine O-phosphatidyltransferase, EC 2.7.8.8
   CDP-1,2-diisotetradecanoylglycerol (12-methyl-tridecanoyl, iso-C14) + L-serine → CMP + H+ + Phosphatidylserine (12-methyl-tridecanoyl, iso-C14)  (cytosol)
   Genes: SEEE1757_RS43630

108. isotetradecanoyl-phosphatidylserine decarboxylase, EC 4.1.1.65
   H+ + Phosphatidylserine (12-methyl-tridecanoyl, iso-C14) → CO2 + Phosphatidylethanolamine (12-methyl-tridecanoyl, iso-C14)  (cytosol)
   Genes: SEEE1757_RS27825

109. isopentadecanoyl-glycerol-3-phosphate O-acyltransferase, EC 2.3.1.15
   Glycerol 3-phosphate + H+ + fa3coa,Iso-C15:0 CoA Isopentadecanoyl-CoA → 1-isopentadecanoyl-sn-glycerol 3-phosphate (13-methyl-tetradecanoyl, iso-C15) + CoA  (cytosol)
   Genes: SEEE1757_RS28355 or (SEEE1757_RS30450 and SEEE1757_RS37590)

110. isopentadecanoyl-1-acylglycerol-3-phosphate O-acyltransferase, EC 2.3.1.51
   1-isopentadecanoyl-sn-glycerol 3-phosphate (13-methyl-tetradecanoyl, iso-C15) + fa3coa,Iso-C15:0 CoA Isopentadecanoyl-CoA → CoA + H+ + 1,2-diisopentadecanoyl-sn-glycerol 3-phosphate (13-methyl-tetradecanoyl, iso-C15)  (cytosol)
   Genes: SEEE1757_RS30285

111. isopentadecanoyl-phosphatidate cytidylyltransferase, EC 2.7.7.41
   CTP + H+ + 1,2-diisopentadecanoyl-sn-glycerol 3-phosphate (13-methyl-tetradecanoyl, iso-C15) → CDP-1,2-diisopentadecanoylglycerol (13-methyl-tetradecanoyl, iso-C15) + Diphosphate  (cytosol)
   Genes: SEEE1757_RS39835

112. isopentadecanoyl-CDPdiacylglycerolsn-glycerol-3-phosphate 3-phosphatidyltransferase, EC 2.7.8.5
   CDP-1,2-diisopentadecanoylglycerol (13-methyl-tetradecanoyl, iso-C15) + Glycerol 3-phosphate → CMP + H+ + Phosphatidylglycerophosphate (13-methyltetradecanoyl, iso-C15)  (cytosol)
   Genes: SEEE1757_RS33660

113. isopentadecanoyl-Phosphatidylglycerophosphate phosphohydrolase, EC 3.1.3.27
   H2O + Phosphatidylglycerophosphate (13-methyltetradecanoyl, iso-C15) → Phosphatidylglycerol (13-methyltetradecanoyl, iso-C15) + phosphate  (cytosol)
   Genes: SEEE1757_RS44430 or SEEE1757_RS34910

114. isopentadecanoyl-CDPdiacylglycerol-serine O-phosphatidyltransferase, EC 2.7.8.8
   CDP-1,2-diisopentadecanoylglycerol (13-methyl-tetradecanoyl, iso-C15) + L-serine → CMP + H+ + Phosphatidylserine (13-methyl-tetradecanoyl, iso-C15)  (cytosol)
   Genes: SEEE1757_RS43630

115. isopentadecanoyl-phosphatidylserine decarboxylase, EC 4.1.1.65
   H+ + Phosphatidylserine (13-methyl-tetradecanoyl, iso-C15) → CO2 + Phosphatidylethanolamine (13-methyl-tetradecanoyl, iso-C15)  (cytosol)
   Genes: SEEE1757_RS27825

116. isohexadecanoyl-glycerol-3-phosphate O-acyltransferase, EC 2.3.1.15
   Glycerol 3-phosphate + H+ + fa6coa,Iso-C16:0 CoA Isohexadecanoyl-CoA → 1-isohexadecanoyl-sn-glycerol 3-phosphate (14-methyl-pentadecanoyl, iso-C16) + CoA  (cytosol)
   Genes: SEEE1757_RS28355 or (SEEE1757_RS30450 and SEEE1757_RS37590)

117. isohexadecanoyl-1-acylglycerol-3-phosphate O-acyltransferase, EC 2.3.1.51
   1-isohexadecanoyl-sn-glycerol 3-phosphate (14-methyl-pentadecanoyl, iso-C16) + fa6coa,Iso-C16:0 CoA Isohexadecanoyl-CoA → CoA + H+ + 1,2-diisohexadecanoyl-sn-glycerol 3-phosphate (14-methyl-pentadecanoyl, iso-C16)  (cytosol)
   Genes: SEEE1757_RS30285

118. isohexadecanoyl-phosphatidate cytidylyltransferase, EC 2.7.7.41
   CTP + H+ + 1,2-diisohexadecanoyl-sn-glycerol 3-phosphate (14-methyl-pentadecanoyl, iso-C16) → CDP-1,2-diisohexadecanoylglycerol (14-methyl-pentadecanoyl, iso-C16) + Diphosphate  (cytosol)
   Genes: SEEE1757_RS39835

119. isohexadecanoyl-CDPdiacylglycerolsn-glycerol-3-phosphate 3-phosphatidyltransferase, EC 2.7.8.5
   CDP-1,2-diisohexadecanoylglycerol (14-methyl-pentadecanoyl, iso-C16) + Glycerol 3-phosphate → CMP + H+ + Phosphatidylglycerophosphate (14-methylpentadecanoyl, iso-C16)  (cytosol)
   Genes: SEEE1757_RS33660

120. isohexadecanoyl-Phosphatidylglycerophosphate phosphohydrolase, EC 3.1.3.27
   H2O + Phosphatidylglycerophosphate (14-methylpentadecanoyl, iso-C16) → Phosphatidylglycerol (14-methylpentadecanoyl, iso-C16) + phosphate  (cytosol)
   Genes: SEEE1757_RS44430 or SEEE1757_RS34910

121. isohexadecanoyl-CDPdiacylglycerol-serine O-phosphatidyltransferase, EC 2.7.8.8
   CDP-1,2-diisohexadecanoylglycerol (14-methyl-pentadecanoyl, iso-C16) + L-serine → CMP + H+ + Phosphatidylserine (14-methyl-pentadecanoyl, iso-C16)  (cytosol)
   Genes: SEEE1757_RS43630

122. isohexadecanoyl-phosphatidylserine decarboxylase, EC 4.1.1.65
   H+ + Phosphatidylserine (14-methyl-pentadecanoyl, iso-C16) → CO2 + Phosphatidylethanolamine (14-methyl-pentadecanoyl, iso-C16)  (cytosol)
   Genes: SEEE1757_RS27825

123. isoheptadecanoyl-glycerol-3-phosphate O-acyltransferase, EC 2.3.1.15
   Glycerol 3-phosphate + fa11coa, Iso-C17:0 CoA Isoheptadecanoyl-CoA → 1-isoheptadecanoyl-sn-glycerol 3-phosphate (15-methyl-hexadecanoyl, iso-C17) + CoA  (cytosol)
   Genes: SEEE1757_RS28355 or (SEEE1757_RS30450 and SEEE1757_RS37590)

124. isoheptadecanoyl-1-acylglycerol-3-phosphate O-acyltransferase, EC 2.3.1.51
   1-isoheptadecanoyl-sn-glycerol 3-phosphate (15-methyl-hexadecanoyl, iso-C17) + fa11coa, Iso-C17:0 CoA Isoheptadecanoyl-CoA → CoA + 1,2-diisoheptadecanoyl-sn-glycerol 3-phosphate (15-methyl-hexadecanoyl, iso-C17)  (cytosol)
   Genes: SEEE1757_RS30285

125. isoheptadecanoyl-phosphatidate cytidylyltransferase, EC 2.7.7.41
   CTP + H+ + 1,2-diisoheptadecanoyl-sn-glycerol 3-phosphate (15-methyl-hexadecanoyl, iso-C17) → CDP-1,2-diisoheptadecanoylglycerol (15-methyl-hexadecanoyl, iso-C17) + Diphosphate  (cytosol)
   Genes: SEEE1757_RS39835

126. isoheptadecanoyl-CDPdiacylglycerolsn-glycerol-3-phosphate 3-phosphatidyltransferase, EC 2.7.8.5
   CDP-1,2-diisoheptadecanoylglycerol (15-methyl-hexadecanoyl, iso-C17) + Glycerol 3-phosphate → CMP + H+ + Phosphatidylglycerophosphate (15-methyl-hexadecanoyl, iso-C17)  (cytosol)
   Genes: SEEE1757_RS33660

127. isoheptadecanoyl-Phosphatidylglycerophosphate phosphohydrolase, EC 3.1.3.27
   H2O + Phosphatidylglycerophosphate (15-methyl-hexadecanoyl, iso-C17) → Phosphatidylglycerol (15-methyl-hexadecanoyl, iso-C17) + phosphate  (cytosol)
   Genes: SEEE1757_RS44430 or SEEE1757_RS34910

128. isoheptadecanoyl-CDPdiacylglycerol-serine O-phosphatidyltransferase, EC 2.7.8.8
   CDP-1,2-diisoheptadecanoylglycerol (15-methyl-hexadecanoyl, iso-C17) + L-serine → CMP + H+ + Phosphatidylserine (15-methyl-hexadecanoyl, iso-C17)  (cytosol)
   Genes: SEEE1757_RS43630

129. isoheptadecanoyl-phosphatidylserine decarboxylase, EC 4.1.1.65
   H+ + Phosphatidylserine (15-methyl-hexadecanoyl, iso-C17) → CO2 + Phosphatidylethanolamine (15-methyl-hexadecanoyl, iso-C17)  (cytosol)
   Genes: SEEE1757_RS27825

130. Glycerol-3-Phosphate Dehydrogenase (NAD), EC 1.1.1.94
   Glycerol 3-phosphate + NAD+ ⇌ Dihydroxyacetone phosphate + H+ + NADH  (cytosol)
   Genes: SEEE1757_RS31040

131. glycerol-3-phosphate dehydrogenase (NADP), EC 1.1.1.94
   Glycerol 3-phosphate + NADP+ → Dihydroxyacetone phosphate + H+ + NADPH  (cytosol)
   Genes: SEEE1757_RS31040

132. glycerol-3-phosphate dehydrogenase (ubiquinone-8), EC 1.1.99.5
   Glycerol 3-phosphate + Ubiquinone-8 → Dihydroxyacetone phosphate + Ubiquinol-8  (cytosol)
   Genes: SEEE1757_RS41860 or (SEEE1757_RS26045 and SEEE1757_RS26050)

133. glycerol-3-phosphate dehydrogenase (menaquinone-8), EC 1.1.99.5
   Glycerol 3-phosphate + Menaquinone 8 → Dihydroxyacetone phosphate + Menaquinol 8  (cytosol)
   Genes: SEEE1757_RS41860 or (SEEE1757_RS26050 and SEEE1757_RS26045)

134. glycerol-3-phosphate dehydrogenase (demethylmenaquinone-8), EC 1.1.99.5
   2-Demethylmenaquinone 8 + Glycerol 3-phosphate → 2-Demethylmenaquinol 8 + Dihydroxyacetone phosphate  (cytosol)
   Genes: SEEE1757_RS41860 or (SEEE1757_RS26045 and SEEE1757_RS26050)

135. glycerol 3 phosphate dehydrogenase FAD irreversible
   FAD + Glycerol 3-phosphate → Dihydroxyacetone phosphate + FADH2  (cytosol)
   Genes: SEEE1757_RS26045 or SEEE1757_RS41860 or SEEE1757_RS26050

136. Phosphatidylserine syntase (n-C14:0), EC 2.7.8.8
   CDP-1,2-ditetradecanoylglycerol + L-serine → CMP + H+ + phosphatidylserine (ditetradecanoyl, n-C14:0)  (cytosol)
   Genes: SEEE1757_RS43630

137. Phosphatidylserine decarboxylase (n-C14:0), EC 4.1.1.65
   H+ + phosphatidylserine (ditetradecanoyl, n-C14:0) → CO2 + phosphatidylethanolamine (ditetradecanoyl, n-C14:0)  (cytosol)
   Genes: SEEE1757_RS27825

138. 6-carboxyhexanoate-CoA ligase, EC 6.2.1.14
   ATP + CoA + Pimelate → AMP + Pimeloyl-CoA + Diphosphate  (cytosol)

139. diacylglycerol kinase (n-C12:0), EC 2.7.1.107
   1,2-Diacyl-sn-glycerol (didodecanoyl, n-C12:0) + ATP → ADP + H+ + 1,2-didodecanoyl-sn-glycerol 3-phosphate  (cytosol)
   Genes: SEEE1757_RS28350

140. diacylglycerol kinase (n-C14:0), EC 2.7.1.107
   1,2-Diacyl-sn-glycerol (ditetradecanoyl, n-C14:0) + ATP → ADP + H+ + 1,2-ditetradecanoyl-sn-glycerol 3-phosphate  (cytosol)
   Genes: SEEE1757_RS28350

141. diacylglycerol kinase (n-C14:1), EC 2.7.1.107
   1,2-Diacyl-sn-glycerol (ditetradec-7-enoyl, n-C14:1) + ATP → ADP + H+ + 1,2-ditetradec-7-enoyl-sn-glycerol 3-phosphate  (cytosol)
   Genes: SEEE1757_RS28350

142. diacylglycerol kinase (n-C16:0), EC 2.7.1.107
   1,2-Diacyl-sn-glycerol (dihexadecanoyl, n-C16:0) + ATP → ADP + H+ + 1,2-dihexadecanoyl-sn-glycerol 3-phosphate  (cytosol)
   Genes: SEEE1757_RS28350

143. diacylglycerol kinase (n-C16:1), EC 2.7.1.107
   1,2-Diacyl-sn-glycerol (dihexadec-9-enoyl, n-C16:1) + ATP → ADP + H+ + 1,2-dihexadec-9-enoyl-sn-glycerol 3-phosphate  (cytosol)
   Genes: SEEE1757_RS28350

144. diacylglycerol kinase (n-C18:0), EC 2.7.1.107
   1,2-Diacyl-sn-glycerol (dioctadecanoyl, n-C18:0) + ATP → ADP + H+ + 1,2-dioctadecanoyl-sn-glycerol 3-phosphate  (cytosol)
   Genes: SEEE1757_RS28350

145. diacylglycerol kinase (n-C18:1), EC 2.7.1.107
   1,2-Diacyl-sn-glycerol (dioctadec-11-enoyl, n-C18:1) + ATP → ADP + H+ + 1,2-dioctadec-11-enoyl-sn-glycerol 3-phosphate  (cytosol)
   Genes: SEEE1757_RS28350

146. Glycerophosphodiester Phosphodiesterase (Glycerophosphocholine), EC 3.1.4.2, 3.1.4.46
   sn-Glycero-3-phosphocholine + H2O → Choline + Glycerol 3-phosphate + H+  (cytosol)
   Genes: SEEE1757_RS41990 or SEEE1757_RS26060

147. anteisoheptadecanoyl-Diacylglycerol kinase, EC 2.7.1.107
   1,2-Dianteisoheptadecanoyl-sn-glycerol + ATP → ADP + H+ + 1,2-dianteisoheptadecanoyl-sn-glycerol 3-phosphate (14-methyl-hexadecanoyl, anteiso-C17)  (cytosol)
   Genes: SEEE1757_RS28350

148. anteisopentadecanoyl-Diacylglycerol kinase, EC 2.7.1.107
   1,2-Dianteisopentadecanoyl-sn-glycerol + ATP → ADP + H+ + 1,2-dianteisopentadecanoyl-sn-glycerol 3-phosphate (12-methyl-tetradecanoyl, anteiso-C15)  (cytosol)
   Genes: SEEE1757_RS28350

149. isoheptadecanoyl-Diacylglycerol kinase, EC 2.7.1.107
   1,2-Diisoheptadecanoyl-sn-glycerol + ATP → ADP + H+ + 1,2-diisoheptadecanoyl-sn-glycerol 3-phosphate (15-methyl-hexadecanoyl, iso-C17)  (cytosol)
   Genes: SEEE1757_RS28350

150. isohexadecanoyl-Diacylglycerol kinase, EC 2.7.1.107
   1,2-Diisohexadecanoyl-sn-glycerol + ATP → ADP + H+ + 1,2-diisohexadecanoyl-sn-glycerol 3-phosphate (14-methyl-pentadecanoyl, iso-C16)  (cytosol)
   Genes: SEEE1757_RS28350

151. isopentadecanoyl-Diacylglycerol kinase, EC 2.7.1.107
   1,2-Diisopentadecanoyl-sn-glycerol + ATP → ADP + H+ + 1,2-diisopentadecanoyl-sn-glycerol 3-phosphate (13-methyl-tetradecanoyl, iso-C15)  (cytosol)
   Genes: SEEE1757_RS28350

152. isotetradecanoyl-Diacylglycerol kinase, EC 2.7.1.107
   1,2-Diisotetradecanoyl-sn-glycerol + ATP → ADP + H+ + 1,2-diisotetradecanoyl-sn-glycerol 3-phosphate (12-methyl-tridecanoyl, iso-C14)  (cytosol)
   Genes: SEEE1757_RS28350

153. Lysophospholipase L1 (2-acylglycerophosphoethanolamine, n-C12:0), EC 3.1.1.5
   1-Acyl-sn-glycero-3-phosphoethanolamine (n-C12:0) + H2O → laurate + sn-Glycero-3-phosphoethanolamine + H+  (cytosol)
   Genes: SEEE1757_RS26210

154. Glycerophosphodiester phosphodiesterase (Glycerophosphoethanolamine), EC 3.1.4.46
   sn-Glycero-3-phosphoethanolamine + H2O → Ethanolamine + Glycerol 3-phosphate + H+  (cytosol)
   Genes: SEEE1757_RS41990 or SEEE1757_RS26060

155. Lysophospholipase L1 (2-acylglycerophosphoethanolamine, n-C14:0), EC 3.1.1.5
   1-Acyl-sn-glycero-3-phosphoethanolamine (n-C14:0) + H2O → sn-Glycero-3-phosphoethanolamine + H+ + tetradecanoate (n-C14:0)  (cytosol)
   Genes: SEEE1757_RS26210

156. Lysophospholipase L1 (2-acylglycerophosphoethanolamine, n-C14:1), EC 3.1.1.5
   1-Acyl-sn-glycero-3-phosphoethanolamine (n-C14:1) + H2O → sn-Glycero-3-phosphoethanolamine + H+ + tetradecenoate (n-C14:1)  (cytosol)
   Genes: SEEE1757_RS26210

157. Lysophospholipase L1 (2-acylglycerophosphoethanolamine, n-C16:0), EC 3.1.1.5
   1-Acyl-sn-glycero-3-phosphoethanolamine (n-C16:0) + H2O → sn-Glycero-3-phosphoethanolamine + H+ + Hexadecanoate (n-C16:0)  (cytosol)
   Genes: SEEE1757_RS26210

158. Lysophospholipase L1 (2-acylglycerophosphoethanolamine, n-C16:1), EC 3.1.1.5
   1-Acyl-sn-glycero-3-phosphoethanolamine (n-C16:1) + H2O → sn-Glycero-3-phosphoethanolamine + H+ + Hexadecenoate (n-C16:1)  (cytosol)
   Genes: SEEE1757_RS26210

159. Lysophospholipase L1 (2-acylglycerophosphoethanolamine, n-C18:0), EC 3.1.1.5
   1-Acyl-sn-glycero-3-phosphoethanolamine (n-C18:0) + H2O → sn-Glycero-3-phosphoethanolamine + H+ + octadecanoate (n-C18:0)  (cytosol)
   Genes: SEEE1757_RS26210

160. Lysophospholipase L1 (2-acylglycerophosphoethanolamine, n-C18:1), EC 3.1.1.5
   1-Acyl-sn-glycero-3-phosphoethanolamine (n-C18:1) + H2O → sn-Glycero-3-phosphoethanolamine + H+ + octadecenoate (n-C18:1)  (cytosol)
   Genes: SEEE1757_RS26210

161. Lysophospholipase L1 (2-acylglycerophosphoglycerol, n-C12:0), EC 3.1.1.5
   1-Acyl-sn-glycero-3-phosphoglycerol (n-C12:0) + H2O → laurate + Glycerophosphoglycerol + H+  (cytosol)
   Genes: SEEE1757_RS26210

162. Glycerophosphodiester phosphodiesterase (Glycerophosphoglycerol), EC 3.1.4.46
   Glycerophosphoglycerol + H2O → Glycerol 3-phosphate + Glycerol + H+  (cytosol)
   Genes: SEEE1757_RS41990 or SEEE1757_RS26060

163. Lysophospholipase L1 (2-acylglycerophosphoglycerol, n-C14:0), EC 3.1.1.5
   1-Acyl-sn-glycero-3-phosphoglycerol (n-C14:0) + H2O → Glycerophosphoglycerol + H+ + tetradecanoate (n-C14:0)  (cytosol)
   Genes: SEEE1757_RS26210

164. Lysophospholipase L1 (2-acylglycerophosphoglycerol, n-C14:1), EC 3.1.1.5
   1-Acyl-sn-glycero-3-phosphoglycerol (n-C14:1) + H2O → Glycerophosphoglycerol + H+ + tetradecenoate (n-C14:1)  (cytosol)
   Genes: SEEE1757_RS26210

165. Lysophospholipase L1 (2-acylglycerophosphoglycerol, n-C16:0), EC 3.1.1.5
   1-Acyl-sn-glycero-3-phosphoglycerol (n-C16:0) + H2O → Glycerophosphoglycerol + H+ + Hexadecanoate (n-C16:0)  (cytosol)
   Genes: SEEE1757_RS26210

166. Lysophospholipase L1 (2-acylglycerophosphoglycerol, n-C16:1), EC 3.1.1.5
   1-Acyl-sn-glycero-3-phosphoglycerol (n-C16:1) + H2O → Glycerophosphoglycerol + H+ + Hexadecenoate (n-C16:1)  (cytosol)
   Genes: SEEE1757_RS26210

167. Lysophospholipase L1 (2-acylglycerophosphoglycerol, n-C18:0), EC 3.1.1.5
   1-Acyl-sn-glycero-3-phosphoglycerol (n-C18:0) + H2O → Glycerophosphoglycerol + H+ + octadecanoate (n-C18:0)  (cytosol)
   Genes: SEEE1757_RS26210

168. Lysophospholipase L1 (2-acylglycerophosphoglycerol, n-C18:1), EC 3.1.1.5
   1-Acyl-sn-glycero-3-phosphoglycerol (n-C18:1) + H2O → Glycerophosphoglycerol + H+ + octadecenoate (n-C18:1)  (cytosol)
   Genes: SEEE1757_RS26210

169. Lysophospholipase L2 (2-acylglycerophosphotidate, n-C12:0), EC 3.1.1.5
   2-dodecanoyl-sn-glycerol 3-phosphate + H2O → laurate + Glycerol 3-phosphate + 2 H+  (cytosol)
   Genes: SEEE1757_RS26210

170. Lysophospholipase L2 (2-acylglycerophosphotidate, n-C14:0), EC 3.1.1.5
   2-tetradecanoyl-sn-glycerol 3-phosphate + H2O → Glycerol 3-phosphate + 2 H+ + tetradecanoate (n-C14:0)  (cytosol)
   Genes: SEEE1757_RS26210

171. Lysophospholipase L2 (2-acylglycerophosphotidate, n-C14:1), EC 3.1.1.5
   2-tetradec-7-enoyl-sn-glycerol 3-phosphate + H2O → Glycerol 3-phosphate + 2 H+ + tetradecenoate (n-C14:1)  (cytosol)
   Genes: SEEE1757_RS26210

172. Lysophospholipase L2 (2-acylglycerophosphotidate, n-C16:0), EC 3.1.1.5
   2-hexadecanoyl-sn-glycerol 3-phosphate + H2O → Glycerol 3-phosphate + 2 H+ + Hexadecanoate (n-C16:0)  (cytosol)
   Genes: SEEE1757_RS26210

173. Lysophospholipase L2 (2-acylglycerophosphotidate, n-C16:1), EC 3.1.1.5
   2-hexadec-9-enoyl-sn-glycerol 3-phosphate + H2O → Glycerol 3-phosphate + 2 H+ + Hexadecenoate (n-C16:1)  (cytosol)
   Genes: SEEE1757_RS26210

174. Lysophospholipase L2 (2-acylglycerophosphotidate, n-C18:0), EC 3.1.1.5
   2-octadecanoyl-sn-glycerol 3-phosphate + H2O → Glycerol 3-phosphate + 2 H+ + octadecanoate (n-C18:0)  (cytosol)
   Genes: SEEE1757_RS26210

175. Lysophospholipase L2 (2-acylglycerophosphotidate, n-C18:1), EC 3.1.1.5
   2-octadec-11-enoyl-sn-glycerol 3-phosphate + H2O → Glycerol 3-phosphate + 2 H+ + octadecenoate (n-C18:1)  (cytosol)
   Genes: SEEE1757_RS26210

176. Lysophospholipase L2 (2-acylglycerophosphoethanolamine, n-C12:0), EC 3.1.1.5
   2-Acyl-sn-glycero-3-phosphoethanolamine (n-C12:0) + H2O → laurate + sn-Glycero-3-phosphoethanolamine + H+  (cytosol)
   Genes: SEEE1757_RS26210

177. Lysophospholipase L2 (2-acylglycerophosphoethanolamine, n-C14:0), EC 3.1.1.5
   2-Acyl-sn-glycero-3-phosphoethanolamine (n-C14:0) + H2O → sn-Glycero-3-phosphoethanolamine + H+ + tetradecanoate (n-C14:0)  (cytosol)
   Genes: SEEE1757_RS26210

178. Lysophospholipase L2 (2-acylglycerophosphoethanolamine, n-C14:1), EC 3.1.1.5
   2-Acyl-sn-glycero-3-phosphoethanolamine (n-C14:1) + H2O → sn-Glycero-3-phosphoethanolamine + H+ + tetradecenoate (n-C14:1)  (cytosol)
   Genes: SEEE1757_RS26210

179. Lysophospholipase L2 (2-acylglycerophosphoethanolamine, n-C16:0), EC 3.1.1.5
   2-Acyl-sn-glycero-3-phosphoethanolamine (n-C16:0) + H2O → sn-Glycero-3-phosphoethanolamine + H+ + Hexadecanoate (n-C16:0)  (cytosol)
   Genes: SEEE1757_RS26210

180. Lysophospholipase L2 (2-acylglycerophosphoethanolamine, n-C16:1), EC 3.1.1.5
   2-Acyl-sn-glycero-3-phosphoethanolamine (n-C16:1) + H2O → sn-Glycero-3-phosphoethanolamine + H+ + Hexadecenoate (n-C16:1)  (cytosol)
   Genes: SEEE1757_RS26210

181. Lysophospholipase L2 (2-acylglycerophosphoethanolamine, n-C18:0), EC 3.1.1.5
   2-Acyl-sn-glycero-3-phosphoethanolamine (n-C18:0) + H2O → sn-Glycero-3-phosphoethanolamine + H+ + octadecanoate (n-C18:0)  (cytosol)
   Genes: SEEE1757_RS26210

182. Lysophospholipase L2 (2-acylglycerophosphoethanolamine, n-C18:1), EC 3.1.1.5
   2-Acyl-sn-glycero-3-phosphoethanolamine (n-C18:1) + H2O → sn-Glycero-3-phosphoethanolamine + H+ + octadecenoate (n-C18:1)  (cytosol)
   Genes: SEEE1757_RS26210

183. Lysophospholipase L2 (2-acylglycerophosphoglycerol, n-C12:0), EC 3.1.1.5
   2-Acyl-sn-glycero-3-phosphoglycerol (n-C12:0) + H2O → laurate + Glycerophosphoglycerol + H+  (cytosol)
   Genes: SEEE1757_RS26210

184. Lysophospholipase L2 (2-acylglycerophosphoglycerol, n-C14:0), EC 3.1.1.5
   2-Acyl-sn-glycero-3-phosphoglycerol (n-C14:0) + H2O → Glycerophosphoglycerol + H+ + tetradecanoate (n-C14:0)  (cytosol)
   Genes: SEEE1757_RS26210

185. Lysophospholipase L2 (2-acylglycerophosphoglycerol, n-C14:1), EC 3.1.1.5
   2-Acyl-sn-glycero-3-phosphoglycerol (n-C14:1) + H2O → Glycerophosphoglycerol + H+ + tetradecenoate (n-C14:1)  (cytosol)
   Genes: SEEE1757_RS26210

186. Lysophospholipase L2 (2-acylglycerophosphoglycerol, n-C16:0), EC 3.1.1.5
   2-Acyl-sn-glycero-3-phosphoglycerol (n-C16:0) + H2O → Glycerophosphoglycerol + H+ + Hexadecanoate (n-C16:0)  (cytosol)
   Genes: SEEE1757_RS26210

187. Lysophospholipase L2 (2-acylglycerophosphoglycerol, n-C16:1), EC 3.1.1.5
   2-Acyl-sn-glycero-3-phosphoglycerol (n-C16:1) + H2O → Glycerophosphoglycerol + H+ + Hexadecenoate (n-C16:1)  (cytosol)
   Genes: SEEE1757_RS26210

188. Lysophospholipase L2 (2-acylglycerophosphoglycerol, n-C18:0), EC 3.1.1.5
   2-Acyl-sn-glycero-3-phosphoglycerol (n-C18:0) + H2O → Glycerophosphoglycerol + H+ + octadecanoate (n-C18:0)  (cytosol)
   Genes: SEEE1757_RS26210

189. Lysophospholipase L2 (2-acylglycerophosphoglycerol, n-C18:1), EC 3.1.1.5
   2-Acyl-sn-glycero-3-phosphoglycerol (n-C18:1) + H2O → Glycerophosphoglycerol + H+ + octadecenoate (n-C18:1)  (cytosol)
   Genes: SEEE1757_RS26210